Lactobacillus sp. HMSC08B12 (Tjmoutinho/Lactobacillus): Retinol metabolism
Organism: Lactobacillus sp. HMSC08B12
4 reactions and 5 genes.
The model file names no subsystems; reactions are grouped by the subsystem or pathway that their identifiers have in BiGG, VMH, KEGG or MetaCyc, so a group may be only a fragment of its pathway.

1. Palmitoyl-CoA:retinol O-acyltransferase (rxn01701_c), EC 2.3.1.76
   Palmitoyl-CoA + Retinol <-> CoA + Retinol palmitate  (cytosol)
   Genes: 1581136_._3_._peg_._673

2. Acyl-CoA:retinol O-acyltransferase (rxn06160_c), EC 2.3.1.76
   Retinol + Acyl-CoA <-> CoA + H+ + Retinyl ester  (cytosol)
   Genes: 1581136_._3_._peg_._673

3. Retinol:NAD+ oxidoreductase (rxn01530_c), EC 1.1.1.1, 1.1.1.105
   NAD + Retinol <-> NADH + H+ + Retinal  (cytosol)
   Genes: 1581136_._3_._peg_._1036 or 1581136_._3_._peg_._1149 or 1581136_._3_._peg_._367 or 1581136_._3_._peg_._417

4. Palmitoyl-CoA:retinol O-acyltransferase (rxn11892_c), EC 2.3.1.76
   Palmitoyl-CoA + 11-cis-Retinol <-> CoA + 11-cis-Retinyl palmitate  (cytosol)
   Genes: 1581136_._3_._peg_._673